BiGGr 562_30373: Inorganic Ion Transport and Metabolism
Organism: Escherichia coli (genome 562.30373)
68 reactions and 68 genes.
The model file names no subsystems; reactions are grouped by the subsystem or pathway that their identifiers have in BiGG, VMH, KEGG or MetaCyc, so a group may be only a fragment of its pathway.

1. sulfate transport via ABC system (periplasm), EC 3.6.3.25
   ATP(4-) [cytosol] + H2O [cytosol] + sulfate [periplasm] -> ADP(3-) [cytosol] + hydron [cytosol] + phosphate [cytosol] + sulfate [cytosol]
   Genes: (APNONMDG_01240 and APNONMDG_01239 and APNONMDG_01241 and APNONMDG_01238) or (APNONMDG_02870 and APNONMDG_02869 and APNONMDG_02871) or (APNONMDG_01241 and APNONMDG_01240 and APNONMDG_01239 and APNONMDG_04024)

2. nitrite transport in via proton symport, reversible (periplasm)
   hydron [periplasm] + nitrite [periplasm] <-> hydron [cytosol] + nitrite [cytosol]
   Genes: APNONMDG_02379 or APNONMDG_00341

3. chloride transport out via proton antiport (2:1) (periplasm)
   2 chloride [periplasm] + hydron [cytosol] -> 2 chloride [cytosol] + hydron [periplasm]
   Genes: APNONMDG_03428

4. potassium transport in via proton symport (periplasm)
   hydron [periplasm] + potassium(1+) [periplasm] -> hydron [cytosol] + potassium(1+) [cytosol]
   Genes: (APNONMDG_04093 and APNONMDG_02308 and APNONMDG_00420) or APNONMDG_02352 or (APNONMDG_02308 and APNONMDG_02230 and APNONMDG_00420) or APNONMDG_04188

5. selenate glutathione reductase
   4 glutathionate(1-) + 2 hydron + selenite(2-) -> selenodiglutathione(2-) + glutathione disulfide(2-) + 3 H2O  (cytosol)

6. selenate glutathione reductase II
   selenodiglutathione(2-) + hydron + NADPH(4-) -> glutathioselenol(1-) + glutathionate(1-) + NADP(3-)  (cytosol)

7. selenate glutathione reductase III
   glutathioselenol(1-) + NADPH(4-) -> glutathionate(1-) + NADP(3-) + selanide  (cytosol)

8. arsenate reductase, EC 1.20.4.1
   arsenate(3-) + 2 glutathionate(1-) -> arsenite(3-) + glutathione disulfide(2-) + H2O  (cytosol)
   Genes: APNONMDG_01174

9. magnesium (Mg+2) transport in/out via proton antiport (periplasm)
   2 hydron [cytosol] + magnesium(2+) [periplasm] <-> 2 hydron [periplasm] + magnesium(2+) [cytosol]

10. aerobactin secretion (to periplasm)
   aerobactinate(3-) [cytosol] + hydron [periplasm] -> aerobactinate(3-) [periplasm] + hydron [cytosol]

11. enterochelin transport (secretion periplasm)
   enterobactin [periplasm] + hydron [periplasm] -> enterobactin [extracellular space] + hydron [cytosol]
   Genes: APNONMDG_00672

12. ferroxidase, EC 1.16.3.1
   4 iron(2+) + 4 hydron + dioxygen -> 4 iron(3+) + 2 H2O  (periplasm)
   Genes: APNONMDG_03462 or APNONMDG_00373

13. iron (III) transport via ABC system (periplasm to cytoplasm), EC 3.6.3.30
   ATP(4-) [cytosol] + iron(3+) [periplasm] + H2O [cytosol] -> ADP(3-) [cytosol] + iron(3+) [cytosol] + hydron [cytosol] + phosphate [cytosol]

14. cadmium (Cd+2) transport out via proton antiport (periplasm)
   cadmium(2+) [cytosol] + hydron [periplasm] -> cadmium(2+) [periplasm] + hydron [cytosol]
   Genes: APNONMDG_04026 or APNONMDG_02882

15. cadmium (+2) transport in via permease (no H+)
   cadmium(2+) [periplasm] -> cadmium(2+) [cytosol]
   Genes: APNONMDG_00668

16. Cadmium (Cd+2) ABC transporter (periplasm), EC 3.6.3.3, 3.6.3.46
   ATP(4-) [cytosol] + cadmium(2+) [cytosol] + H2O [cytosol] -> ADP(3-) [cytosol] + cadmium(2+) [periplasm] + hydron [cytosol] + phosphate [cytosol]
   Genes: APNONMDG_00240

17. iron (II) transport in via proton symport (periplasm)
   iron(2+) [periplasm] + hydron [periplasm] -> iron(2+) [cytosol] + hydron [cytosol]
   Genes: APNONMDG_01271

18. iron (Fe+2) transport out via proton antiport (periplasm)
   iron(2+) [cytosol] + hydron [periplasm] -> iron(2+) [periplasm] + hydron [cytosol]
   Genes: APNONMDG_04026

19. iron (II) transport via ABC system (periplasm)
   ATP(4-) [cytosol] + iron(2+) [periplasm] + H2O [cytosol] -> ADP(3-) [cytosol] + iron(2+) [cytosol] + hydron [cytosol] + phosphate [cytosol]
   Genes: APNONMDG_00297

20. iron (+2) transport in via permease (no H+)
   iron(2+) [periplasm] -> iron(2+) [cytosol]
   Genes: APNONMDG_00668

21. sodium proton antiporter (H:NA is 1.5) (periplasm)
   3 hydron [periplasm] + 2 sodium(1+) [cytosol] -> 3 hydron [cytosol] + 2 sodium(1+) [periplasm]
   Genes: APNONMDG_02422

22. calcium / sodium antiporter (1:1)
   calcium(2+) [cytosol] + sodium(1+) [periplasm] <-> calcium(2+) [periplasm] + sodium(1+) [cytosol]
   Genes: APNONMDG_00514

23. sodium proton antiporter (H:NA is 2) (periplasm)
   2 hydron [periplasm] + sodium(1+) [cytosol] -> 2 hydron [cytosol] + sodium(1+) [periplasm]
   Genes: APNONMDG_03566

24. sodium transport out via proton antiport (cytoplasm to periplasm)
   hydron [periplasm] + sodium(1+) [cytosol] -> hydron [cytosol] + sodium(1+) [periplasm]
   Genes: APNONMDG_02730 or APNONMDG_02387

25. zinc (Zn+2) transport out via proton antiport (periplasm)
   hydron [periplasm] + zinc(2+) [cytosol] -> hydron [cytosol] + zinc(2+) [periplasm]
   Genes: APNONMDG_04026 or APNONMDG_02882

26. zinc (Zn+2) transport via ABC system (periplasm), EC 3.6.3.5
   ATP(4-) [cytosol] + H2O [cytosol] + zinc(2+) [periplasm] -> ADP(3-) [cytosol] + hydron [cytosol] + phosphate [cytosol] + zinc(2+) [cytosol]
   Genes: APNONMDG_01764 and APNONMDG_01765 and APNONMDG_01766

27. Zinc (Zn+2) ABC transporter, efflux (periplasm), EC 3.6.3.5
   ATP(4-) [cytosol] + H2O [cytosol] + zinc(2+) [cytosol] -> ADP(3-) [cytosol] + hydron [cytosol] + phosphate [cytosol] + zinc(2+) [periplasm]
   Genes: APNONMDG_00240

28. zinc transport in via permease (no H+)
   zinc(2+) [periplasm] -> zinc(2+) [cytosol]
   Genes: APNONMDG_00668

29. potassium transport out via proton antiport (periplasm)
   hydron [periplasm] + potassium(1+) [cytosol] -> hydron [cytosol] + potassium(1+) [periplasm]
   Genes: APNONMDG_00358 or APNONMDG_03534 or APNONMDG_02387 or APNONMDG_02730

30. Potassium ABC transporter (periplasm), EC 3.6.3.10, 3.6.3.12
   ATP(4-) [cytosol] + H2O [cytosol] + potassium(1+) [periplasm] -> ADP(3-) [cytosol] + hydron [cytosol] + potassium(1+) [cytosol] + phosphate [cytosol]
   Genes: APNONMDG_02939 and APNONMDG_02940 and APNONMDG_02941

31. mercury (Hg+2) transport out via proton antiport (periplasm)
   hydron [periplasm] + mercury(2+) [cytosol] -> hydron [cytosol] + mercury(2+) [periplasm]
   Genes: APNONMDG_04026

32. sulfate transport in via proton symport (periplasm to cytoplasm)
   hydron [periplasm] + sulfate [periplasm] -> hydron [cytosol] + sulfate [cytosol]
   Genes: APNONMDG_01249

33. Cuprous Oxidase (Cu+1), EC 1.16.3
   4 copper(1+) + 4 hydron + dioxygen -> 4 copper(2+) + 2 H2O  (periplasm)
   Genes: APNONMDG_03462

34. copper transport in via permease (no H+)
   copper(2+) [periplasm] -> copper(2+) [cytosol]
   Genes: APNONMDG_00668

35. Copper (Cu+2) ABC transporter (periplasm), EC 3.6.3, 3.6.3.4
   ATP(4-) [cytosol] + copper(2+) [cytosol] + H2O [cytosol] -> ADP(3-) [cytosol] + copper(2+) [periplasm] + hydron [cytosol] + phosphate [cytosol]
   Genes: APNONMDG_00240

36. cobalt (Co+2) transport out via proton antiport (periplasm)
   cobalt(2+) [cytosol] + hydron [periplasm] -> cobalt(2+) [periplasm] + hydron [cytosol]
   Genes: APNONMDG_02882 or APNONMDG_04026

37. cobalt transport in via permease (no H+)
   cobalt(2+) [periplasm] -> cobalt(2+) [cytosol]
   Genes: APNONMDG_00668 or APNONMDG_04124

38. Cobalt (Co+2) ABC transporter (periplasm)
   ATP(4-) [cytosol] + cobalt(2+) [cytosol] + H2O [cytosol] -> ADP(3-) [cytosol] + cobalt(2+) [periplasm] + hydron [cytosol] + phosphate [cytosol]
   Genes: APNONMDG_00240

39. calcium (Ca+2) transport out via proton antiport (periplasm)
   calcium(2+) [cytosol] + hydron [periplasm] -> calcium(2+) [periplasm] + hydron [cytosol]
   Genes: APNONMDG_02387

40. nickle (Ni+2) transport out via proton antiport (periplasm)
   hydron [periplasm] + nickel(2+) [cytosol] -> hydron [cytosol] + nickel(2+) [periplasm]
   Genes: APNONMDG_04026 or APNONMDG_02882

41. nickel transport via ABC system (uptake, periplasm), EC 3.6.3.24
   ATP(4-) [cytosol] + H2O [cytosol] + nickel(2+) [periplasm] -> ADP(3-) [cytosol] + hydron [cytosol] + nickel(2+) [cytosol] + phosphate [cytosol]
   Genes: (APNONMDG_00229 and APNONMDG_00233 and APNONMDG_00230 and APNONMDG_00232 and APNONMDG_00231) or APNONMDG_03694

42. Nickle (Ni+2) ABC transporter (periplasm), EC 3.6.3.24
   ATP(4-) [cytosol] + H2O [cytosol] + nickel(2+) [cytosol] -> ADP(3-) [cytosol] + hydron [cytosol] + nickel(2+) [periplasm] + phosphate [cytosol]
   Genes: APNONMDG_00240

43. nickel (+2) transport in via permease (no H+)
   nickel(2+) [periplasm] -> nickel(2+) [cytosol]
   Genes: APNONMDG_04124

44. manganese (Mn+2) transport out via proton antiport (periplasm)
   hydron [periplasm] + manganese(2+) [cytosol] -> hydron [cytosol] + manganese(2+) [periplasm]
   Genes: APNONMDG_04026 or APNONMDG_02882

45. manganese transport in via permease (no H+)
   manganese(2+) [periplasm] -> manganese(2+) [cytosol]
   Genes: APNONMDG_00668

46. phosphate reversible transport via symport (periplasm)
   hydron [periplasm] + phosphate [periplasm] -> hydron [cytosol] + phosphate [cytosol]
   Genes: APNONMDG_00212 or APNONMDG_00212

47. nitrate transport in via nitrite antiport (periplasm)
   nitrite [cytosol] + nitrate [periplasm] -> nitrite [periplasm] + nitrate [cytosol]
   Genes: APNONMDG_02379 or APNONMDG_02131

48. Enterochelin Esterase, EC 3.1.1
   enterobactin + 3 H2O -> 3 N-(2,3-dihydroxybenzoyl)-L-serinate + 3 hydron  (cytosol)
   Genes: APNONMDG_03051

49. Copper (Cu +1) ABC transporter (periplasm), EC 3.6.3.54
   ATP(4-) [cytosol] + copper(1+) [cytosol] + H2O [cytosol] -> ADP(3-) [cytosol] + copper(1+) [periplasm] + hydron [cytosol] + phosphate [cytosol]
   Genes: APNONMDG_03129

50. Mercury (Hg+2) ABC transporter (periplasm)
   ATP(4-) [cytosol] + H2O [cytosol] + mercury(2+) [cytosol] -> ADP(3-) [cytosol] + hydron [cytosol] + mercury(2+) [periplasm] + phosphate [cytosol]
   Genes: APNONMDG_00240

51. silver transport out via proton antiport
   silver(1+) [cytosol] + hydron [extracellular space] -> silver(1+) [extracellular space] + hydron [cytosol]
   Genes: APNONMDG_03065 and APNONMDG_03063 and APNONMDG_03064 and APNONMDG_03062

52. ammonia reversible transport (periplasm)
   ammonium [periplasm] <-> ammonium [cytosol]
   Genes: APNONMDG_03163

53. phosphate transport via ABC system (uptake, periplasm), EC 3.6.3.27
   ATP(4-) [cytosol] + H2O [cytosol] + phosphate [periplasm] -> ADP(3-) [cytosol] + hydron [cytosol] + 2 phosphate [cytosol]
   Genes: APNONMDG_04210 and APNONMDG_04208 and APNONMDG_04207 and APNONMDG_04209

54. tungstate transport via ABC system (periplasm), EC 3.6.3.55
   ATP(4-) [cytosol] + H2O [cytosol] + tungstate [periplasm] -> ADP(3-) [cytosol] + hydron [cytosol] + phosphate [cytosol] + tungstate [cytosol]
   Genes: APNONMDG_02870 and APNONMDG_02869 and APNONMDG_02871

55. molybdate transport via ABC system (periplasm), EC 3.6.3.29
   ATP(4-) [cytosol] + H2O [cytosol] + molybdate [periplasm] -> ADP(3-) [cytosol] + hydron [cytosol] + molybdate [cytosol] + phosphate [cytosol]
   Genes: (APNONMDG_02870 and APNONMDG_02869 and APNONMDG_02871) or (APNONMDG_01241 and APNONMDG_01240 and APNONMDG_01239 and APNONMDG_04024) or (APNONMDG_01238 and APNONMDG_01241 and APNONMDG_01240 and APNONMDG_01239)

56. Magnesium (Mg+2) ABC transporter (ubtake, periplasm), EC 3.6.3.2
   ATP(4-) [cytosol] + H2O [cytosol] + magnesium(2+) [periplasm] -> ADP(3-) [cytosol] + hydron [cytosol] + magnesium(2+) [cytosol] + phosphate [cytosol]
   Genes: APNONMDG_03694

57. magnesium (+2) transport in via diffusion
   magnesium(2+) [periplasm] -> magnesium(2+) [cytosol]
   Genes: APNONMDG_04124

58. selenatenate transport via ABC system (periplasm)
   ATP(4-) [cytosol] + H2O [cytosol] + selenate [periplasm] -> ADP(3-) [cytosol] + hydron [cytosol] + phosphate [cytosol] + selenate [cytosol]
   Genes: (APNONMDG_01240 and APNONMDG_01241 and APNONMDG_01238 and APNONMDG_01239) or (APNONMDG_01240 and APNONMDG_01241 and APNONMDG_04024 and APNONMDG_01239)

59. selenate reductase
   menaquinol-8 + selenate -> H2O + menaquinone-8 + selenite(2-)  (cytosol)
   Genes: APNONMDG_02045 and APNONMDG_02044 and APNONMDG_02046 and APNONMDG_02047

60. chloride ion transport in via diffusion (periplasm)
   chloride [periplasm] -> chloride [cytosol]
   Genes: APNONMDG_02042

61. phosphate export via facillated diffusion (periplasm)
   phosphate [cytosol] -> phosphate [periplasm]
   Genes: APNONMDG_03922

62. aminoalkylphosphonate N-acetyltransferase
   acetyl-CoA(4-) + (aminomethyl)phosphonate(1-) -> (acetamidomethyl)phosphonate(1-) + coenzyme A(4-)  (cytosol)
   Genes: APNONMDG_03852

63. selenite ABC transporter (periplasm)
   ATP(4-) [cytosol] + H2O [cytosol] + selenite(2-) [periplasm] -> ADP(3-) [cytosol] + hydron [cytosol] + phosphate [cytosol] + selenite(2-) [cytosol]
   Genes: (APNONMDG_01240 and APNONMDG_01241 and APNONMDG_01238 and APNONMDG_01239) or (APNONMDG_01240 and APNONMDG_01241 and APNONMDG_04024 and APNONMDG_01239)

64. o2 transport via diffusion (periplasm)
   dioxygen [periplasm] <-> dioxygen [cytosol]
   Genes: none (spontaneous)

65. Hydrogen sulfide oxidation
   hydrogen sulfide + 2 dioxygen -> 2 hydron + sulfate  (cytosol)

66. NO transport (diffusion)
   nitric oxide [periplasm] <-> nitric oxide [cytosol]
   Genes: none (spontaneous)

67. nitrious oxide transport (diffusion)
   dinitrogen oxide [periplasm] <-> dinitrogen oxide [cytosol]
   Genes: none (spontaneous)

68. SO2 transport via diffusion (periplasm)
   sulfur dioxide [periplasm] <-> sulfur dioxide [cytosol]
   Genes: none (spontaneous)